One subsystem of Pseudomonas_E_qingdaonensis_S29_bc29__testmultiplegenomes.RAST.fbamodel (TheMEMOLab/SalmonMicrobialGenomeAtlas_SMGA), a genome-scale metabolic model of an organism or community that the file does not name: 12 reactions and 33 genes.
The model file names no subsystems; reactions are grouped by the subsystem or pathway that their identifiers have in BiGG, VMH, KEGG or MetaCyc, so a group may be only a fragment of its pathway.

- 2 Acetyl-CoA → CoA + Acetoacetyl-CoA in the cytosol_0. Acetyl-CoA:acetyl-CoA C-acetyltransferase (EC 2.3.1.9), encoded by (Pseudomonas_E_qingdaonensis_S29_bc29__testmultiplegenomes.RAST.CDS.1830 or Pseudomonas_E_qingdaonensis_S29_bc29__testmultiplegenomes.RAST.CDS.1829 or Pseudomonas_E_qingdaonensis_S29_bc29__testmultiplegenomes.RAST.CDS.2427 or Pseudomonas_E_qingdaonensis_S29_bc29__testmultiplegenomes.RAST.CDS.2192) or (Pseudomonas_E_qingdaonensis_S29_bc29__testmultiplegenomes.RAST.CDS.2427 or Pseudomonas_E_qingdaonensis_S29_bc29__testmultiplegenomes.RAST.CDS.2192 or Pseudomonas_E_qingdaonensis_S29_bc29__testmultiplegenomes.RAST.CDS.592 or Pseudomonas_E_qingdaonensis_S29_bc29__testmultiplegenomes.RAST.CDS.4036).
- NAD + (S)-3-Hydroxybutyryl-CoA ⇌ NADH + H+ + Acetoacetyl-CoA in the cytosol_0. (S)-3-Hydroxybutanoyl-CoA:NAD+ oxidoreductase (EC 1.1.1.211, 1.1.1.35), encoded by (Pseudomonas_E_qingdaonensis_S29_bc29__testmultiplegenomes.RAST.CDS.590 or Pseudomonas_E_qingdaonensis_S29_bc29__testmultiplegenomes.RAST.CDS.591) or (Pseudomonas_E_qingdaonensis_S29_bc29__testmultiplegenomes.RAST.CDS.591 or Pseudomonas_E_qingdaonensis_S29_bc29__testmultiplegenomes.RAST.CDS.590).
- (S)-3-Hydroxybutyryl-CoA → H2O + Crotonyl-CoA in the cytosol_0. (S)-3-Hydroxybutanoyl-CoA hydro-lyase (EC 4.2.1.-, 4.2.1.17, 4.2.1.55), encoded by (Pseudomonas_E_qingdaonensis_S29_bc29__testmultiplegenomes.RAST.CDS.591 or Pseudomonas_E_qingdaonensis_S29_bc29__testmultiplegenomes.RAST.CDS.590) or (Pseudomonas_E_qingdaonensis_S29_bc29__testmultiplegenomes.RAST.CDS.5959 or Pseudomonas_E_qingdaonensis_S29_bc29__testmultiplegenomes.RAST.CDS.2425).
- Crotonyl-CoA + FADH2 → FAD + H+ + Butyryl-CoA in the cytosol_0. Butanoyl-CoA:oxygen 2-oxidoreductase (EC 1.3.3.6, 1.3.8.1, 1.3.99.-), encoded by Pseudomonas_E_qingdaonensis_S29_bc29__testmultiplegenomes.RAST.CDS.2426 or (Pseudomonas_E_qingdaonensis_S29_bc29__testmultiplegenomes.RAST.CDS.1610 or Pseudomonas_E_qingdaonensis_S29_bc29__testmultiplegenomes.RAST.CDS.1307 or Pseudomonas_E_qingdaonensis_S29_bc29__testmultiplegenomes.RAST.CDS.2126 or Pseudomonas_E_qingdaonensis_S29_bc29__testmultiplegenomes.RAST.CDS.3674 or Pseudomonas_E_qingdaonensis_S29_bc29__testmultiplegenomes.RAST.CDS.4531 or Pseudomonas_E_qingdaonensis_S29_bc29__testmultiplegenomes.RAST.CDS.4532 or Pseudomonas_E_qingdaonensis_S29_bc29__testmultiplegenomes.RAST.CDS.395 or Pseudomonas_E_qingdaonensis_S29_bc29__testmultiplegenomes.RAST.CDS.3666 or Pseudomonas_E_qingdaonensis_S29_bc29__testmultiplegenomes.RAST.CDS.1696 or Pseudomonas_E_qingdaonensis_S29_bc29__testmultiplegenomes.RAST.CDS.1687 or Pseudomonas_E_qingdaonensis_S29_bc29__testmultiplegenomes.RAST.CDS.896 or Pseudomonas_E_qingdaonensis_S29_bc29__testmultiplegenomes.RAST.CDS.4533 or Pseudomonas_E_qingdaonensis_S29_bc29__testmultiplegenomes.RAST.CDS.5702 or Pseudomonas_E_qingdaonensis_S29_bc29__testmultiplegenomes.RAST.CDS.1699) or Pseudomonas_E_qingdaonensis_S29_bc29__testmultiplegenomes.RAST.CDS.5403 or (Pseudomonas_E_qingdaonensis_S29_bc29__testmultiplegenomes.RAST.CDS.5402 or Pseudomonas_E_qingdaonensis_S29_bc29__testmultiplegenomes.RAST.CDS.2379 or Pseudomonas_E_qingdaonensis_S29_bc29__testmultiplegenomes.RAST.CDS.2380 or Pseudomonas_E_qingdaonensis_S29_bc29__testmultiplegenomes.RAST.CDS.5404) or Pseudomonas_E_qingdaonensis_S29_bc29__testmultiplegenomes.RAST.CDS.1140.
- FAD + H+ + Octanoyl-CoA ⇌ FADH2 + (2E)-Octenoyl-CoA in the cytosol_0. Octanoyl-CoA:oxygen 2-oxidoreductase (EC 1.3.3.6, 1.3.99.-, 1.3.99.13), encoded by Pseudomonas_E_qingdaonensis_S29_bc29__testmultiplegenomes.RAST.CDS.2426 or (Pseudomonas_E_qingdaonensis_S29_bc29__testmultiplegenomes.RAST.CDS.1610 or Pseudomonas_E_qingdaonensis_S29_bc29__testmultiplegenomes.RAST.CDS.2126 or Pseudomonas_E_qingdaonensis_S29_bc29__testmultiplegenomes.RAST.CDS.1307 or Pseudomonas_E_qingdaonensis_S29_bc29__testmultiplegenomes.RAST.CDS.4531 or Pseudomonas_E_qingdaonensis_S29_bc29__testmultiplegenomes.RAST.CDS.3674 or Pseudomonas_E_qingdaonensis_S29_bc29__testmultiplegenomes.RAST.CDS.4532 or Pseudomonas_E_qingdaonensis_S29_bc29__testmultiplegenomes.RAST.CDS.395 or Pseudomonas_E_qingdaonensis_S29_bc29__testmultiplegenomes.RAST.CDS.1696 or Pseudomonas_E_qingdaonensis_S29_bc29__testmultiplegenomes.RAST.CDS.3666 or Pseudomonas_E_qingdaonensis_S29_bc29__testmultiplegenomes.RAST.CDS.896 or Pseudomonas_E_qingdaonensis_S29_bc29__testmultiplegenomes.RAST.CDS.1687 or Pseudomonas_E_qingdaonensis_S29_bc29__testmultiplegenomes.RAST.CDS.5702 or Pseudomonas_E_qingdaonensis_S29_bc29__testmultiplegenomes.RAST.CDS.4533 or Pseudomonas_E_qingdaonensis_S29_bc29__testmultiplegenomes.RAST.CDS.1699) or Pseudomonas_E_qingdaonensis_S29_bc29__testmultiplegenomes.RAST.CDS.5403.
- FAD + H+ + Lauroyl-CoA ⇌ FADH2 + (2E)-Dodecenoyl-CoA in the cytosol_0. Lauroyl-CoA:(acceptor) 2,3-oxidoreductase (EC 1.3.3.6, 1.3.99.-, 1.3.99.13), encoded by Pseudomonas_E_qingdaonensis_S29_bc29__testmultiplegenomes.RAST.CDS.2426 or (Pseudomonas_E_qingdaonensis_S29_bc29__testmultiplegenomes.RAST.CDS.5702 or Pseudomonas_E_qingdaonensis_S29_bc29__testmultiplegenomes.RAST.CDS.4533 or Pseudomonas_E_qingdaonensis_S29_bc29__testmultiplegenomes.RAST.CDS.1687 or Pseudomonas_E_qingdaonensis_S29_bc29__testmultiplegenomes.RAST.CDS.896 or Pseudomonas_E_qingdaonensis_S29_bc29__testmultiplegenomes.RAST.CDS.1699 or Pseudomonas_E_qingdaonensis_S29_bc29__testmultiplegenomes.RAST.CDS.2126 or Pseudomonas_E_qingdaonensis_S29_bc29__testmultiplegenomes.RAST.CDS.1307 or Pseudomonas_E_qingdaonensis_S29_bc29__testmultiplegenomes.RAST.CDS.3674 or Pseudomonas_E_qingdaonensis_S29_bc29__testmultiplegenomes.RAST.CDS.4531 or Pseudomonas_E_qingdaonensis_S29_bc29__testmultiplegenomes.RAST.CDS.1610 or Pseudomonas_E_qingdaonensis_S29_bc29__testmultiplegenomes.RAST.CDS.395 or Pseudomonas_E_qingdaonensis_S29_bc29__testmultiplegenomes.RAST.CDS.1696 or Pseudomonas_E_qingdaonensis_S29_bc29__testmultiplegenomes.RAST.CDS.3666 or Pseudomonas_E_qingdaonensis_S29_bc29__testmultiplegenomes.RAST.CDS.4532) or Pseudomonas_E_qingdaonensis_S29_bc29__testmultiplegenomes.RAST.CDS.5403.
- FAD + H+ + Decanoyl-CoA ⇌ FADH2 + (2E)-Decenoyl-CoA in the cytosol_0. Decanoyl-CoA:(acceptor) 2,3-oxidoreductase (EC 1.3.3.6, 1.3.99.-, 1.3.99.13), encoded by Pseudomonas_E_qingdaonensis_S29_bc29__testmultiplegenomes.RAST.CDS.2426 or (Pseudomonas_E_qingdaonensis_S29_bc29__testmultiplegenomes.RAST.CDS.395 or Pseudomonas_E_qingdaonensis_S29_bc29__testmultiplegenomes.RAST.CDS.1696 or Pseudomonas_E_qingdaonensis_S29_bc29__testmultiplegenomes.RAST.CDS.3666 or Pseudomonas_E_qingdaonensis_S29_bc29__testmultiplegenomes.RAST.CDS.4532 or Pseudomonas_E_qingdaonensis_S29_bc29__testmultiplegenomes.RAST.CDS.2126 or Pseudomonas_E_qingdaonensis_S29_bc29__testmultiplegenomes.RAST.CDS.1307 or Pseudomonas_E_qingdaonensis_S29_bc29__testmultiplegenomes.RAST.CDS.4531 or Pseudomonas_E_qingdaonensis_S29_bc29__testmultiplegenomes.RAST.CDS.3674 or Pseudomonas_E_qingdaonensis_S29_bc29__testmultiplegenomes.RAST.CDS.1610 or Pseudomonas_E_qingdaonensis_S29_bc29__testmultiplegenomes.RAST.CDS.1699 or Pseudomonas_E_qingdaonensis_S29_bc29__testmultiplegenomes.RAST.CDS.5702 or Pseudomonas_E_qingdaonensis_S29_bc29__testmultiplegenomes.RAST.CDS.4533 or Pseudomonas_E_qingdaonensis_S29_bc29__testmultiplegenomes.RAST.CDS.1687 or Pseudomonas_E_qingdaonensis_S29_bc29__testmultiplegenomes.RAST.CDS.896) or Pseudomonas_E_qingdaonensis_S29_bc29__testmultiplegenomes.RAST.CDS.5403.
- FAD + H+ + Glutaryl-CoA → CO2 + Crotonyl-CoA + FADH2 in the cytosol_0. Glutaryl-CoA:(acceptor) 2,3-oxidoreductase (decarboxylating) (EC 1.3.99.7), encoded by (Pseudomonas_E_qingdaonensis_S29_bc29__testmultiplegenomes.RAST.CDS.1699 or Pseudomonas_E_qingdaonensis_S29_bc29__testmultiplegenomes.RAST.CDS.5702 or Pseudomonas_E_qingdaonensis_S29_bc29__testmultiplegenomes.RAST.CDS.4533 or Pseudomonas_E_qingdaonensis_S29_bc29__testmultiplegenomes.RAST.CDS.896 or Pseudomonas_E_qingdaonensis_S29_bc29__testmultiplegenomes.RAST.CDS.1687 or Pseudomonas_E_qingdaonensis_S29_bc29__testmultiplegenomes.RAST.CDS.395 or Pseudomonas_E_qingdaonensis_S29_bc29__testmultiplegenomes.RAST.CDS.3666 or Pseudomonas_E_qingdaonensis_S29_bc29__testmultiplegenomes.RAST.CDS.1696 or Pseudomonas_E_qingdaonensis_S29_bc29__testmultiplegenomes.RAST.CDS.4532 or Pseudomonas_E_qingdaonensis_S29_bc29__testmultiplegenomes.RAST.CDS.1307 or Pseudomonas_E_qingdaonensis_S29_bc29__testmultiplegenomes.RAST.CDS.2126 or Pseudomonas_E_qingdaonensis_S29_bc29__testmultiplegenomes.RAST.CDS.4531 or Pseudomonas_E_qingdaonensis_S29_bc29__testmultiplegenomes.RAST.CDS.3674 or Pseudomonas_E_qingdaonensis_S29_bc29__testmultiplegenomes.RAST.CDS.1610) or (Pseudomonas_E_qingdaonensis_S29_bc29__testmultiplegenomes.RAST.CDS.4611 or Pseudomonas_E_qingdaonensis_S29_bc29__testmultiplegenomes.RAST.CDS.4610).
- FAD + H+ + Myristoyl-CoA ⇌ FADH2 + (2E)-Tetradecenoyl-CoA in the cytosol_0. Tetradecanoyl-CoA:(acceptor) 2,3-oxidoreductase (EC 1.3.3.6, 1.3.99.-, 1.3.99.13), encoded by (Pseudomonas_E_qingdaonensis_S29_bc29__testmultiplegenomes.RAST.CDS.1699 or Pseudomonas_E_qingdaonensis_S29_bc29__testmultiplegenomes.RAST.CDS.4533 or Pseudomonas_E_qingdaonensis_S29_bc29__testmultiplegenomes.RAST.CDS.5702 or Pseudomonas_E_qingdaonensis_S29_bc29__testmultiplegenomes.RAST.CDS.1687 or Pseudomonas_E_qingdaonensis_S29_bc29__testmultiplegenomes.RAST.CDS.896 or Pseudomonas_E_qingdaonensis_S29_bc29__testmultiplegenomes.RAST.CDS.3666 or Pseudomonas_E_qingdaonensis_S29_bc29__testmultiplegenomes.RAST.CDS.1696 or Pseudomonas_E_qingdaonensis_S29_bc29__testmultiplegenomes.RAST.CDS.395 or Pseudomonas_E_qingdaonensis_S29_bc29__testmultiplegenomes.RAST.CDS.4532 or Pseudomonas_E_qingdaonensis_S29_bc29__testmultiplegenomes.RAST.CDS.4531 or Pseudomonas_E_qingdaonensis_S29_bc29__testmultiplegenomes.RAST.CDS.3674 or Pseudomonas_E_qingdaonensis_S29_bc29__testmultiplegenomes.RAST.CDS.2126 or Pseudomonas_E_qingdaonensis_S29_bc29__testmultiplegenomes.RAST.CDS.1307 or Pseudomonas_E_qingdaonensis_S29_bc29__testmultiplegenomes.RAST.CDS.1610) or Pseudomonas_E_qingdaonensis_S29_bc29__testmultiplegenomes.RAST.CDS.5403.
- (S)-3-Hydroxybutyryl-CoA ⇌ (R)-3-Hydroxybutanoyl-CoA in the cytosol_0. (S)-3-Hydroxybutanoyl-CoA 3-epimerase (EC 5.1.2.3), encoded by Pseudomonas_E_qingdaonensis_S29_bc29__testmultiplegenomes.RAST.CDS.590 or Pseudomonas_E_qingdaonensis_S29_bc29__testmultiplegenomes.RAST.CDS.591.
- FAD + H+ + Palmitoyl-CoA ⇌ FADH2 + (2E)-Hexadecenoyl-CoA in the cytosol_0. Palmitoyl-CoA:oxygen 2-oxidoreductase (EC 1.3.3.6, 1.3.8.9, 1.3.99.-), encoded by Pseudomonas_E_qingdaonensis_S29_bc29__testmultiplegenomes.RAST.CDS.2426 or (Pseudomonas_E_qingdaonensis_S29_bc29__testmultiplegenomes.RAST.CDS.1699 or Pseudomonas_E_qingdaonensis_S29_bc29__testmultiplegenomes.RAST.CDS.4533 or Pseudomonas_E_qingdaonensis_S29_bc29__testmultiplegenomes.RAST.CDS.5702 or Pseudomonas_E_qingdaonensis_S29_bc29__testmultiplegenomes.RAST.CDS.896 or Pseudomonas_E_qingdaonensis_S29_bc29__testmultiplegenomes.RAST.CDS.1687 or Pseudomonas_E_qingdaonensis_S29_bc29__testmultiplegenomes.RAST.CDS.395 or Pseudomonas_E_qingdaonensis_S29_bc29__testmultiplegenomes.RAST.CDS.3666 or Pseudomonas_E_qingdaonensis_S29_bc29__testmultiplegenomes.RAST.CDS.1696 or Pseudomonas_E_qingdaonensis_S29_bc29__testmultiplegenomes.RAST.CDS.4532 or Pseudomonas_E_qingdaonensis_S29_bc29__testmultiplegenomes.RAST.CDS.2126 or Pseudomonas_E_qingdaonensis_S29_bc29__testmultiplegenomes.RAST.CDS.1307 or Pseudomonas_E_qingdaonensis_S29_bc29__testmultiplegenomes.RAST.CDS.3674 or Pseudomonas_E_qingdaonensis_S29_bc29__testmultiplegenomes.RAST.CDS.4531 or Pseudomonas_E_qingdaonensis_S29_bc29__testmultiplegenomes.RAST.CDS.1610) or Pseudomonas_E_qingdaonensis_S29_bc29__testmultiplegenomes.RAST.CDS.5403.
- FAD + H+ + Hexanoyl-CoA ⇌ FADH2 + (2E)-Hexenoyl-CoA in the cytosol_0. Hexanoyl-CoA:(acceptor) 2,3-oxidoreductase (EC 1.3.3.6, 1.3.8.1, 1.3.99.-), encoded by Pseudomonas_E_qingdaonensis_S29_bc29__testmultiplegenomes.RAST.CDS.2426 or (Pseudomonas_E_qingdaonensis_S29_bc29__testmultiplegenomes.RAST.CDS.896 or Pseudomonas_E_qingdaonensis_S29_bc29__testmultiplegenomes.RAST.CDS.1687 or Pseudomonas_E_qingdaonensis_S29_bc29__testmultiplegenomes.RAST.CDS.5702 or Pseudomonas_E_qingdaonensis_S29_bc29__testmultiplegenomes.RAST.CDS.4533 or Pseudomonas_E_qingdaonensis_S29_bc29__testmultiplegenomes.RAST.CDS.1699 or Pseudomonas_E_qingdaonensis_S29_bc29__testmultiplegenomes.RAST.CDS.1610 or Pseudomonas_E_qingdaonensis_S29_bc29__testmultiplegenomes.RAST.CDS.2126 or Pseudomonas_E_qingdaonensis_S29_bc29__testmultiplegenomes.RAST.CDS.1307 or Pseudomonas_E_qingdaonensis_S29_bc29__testmultiplegenomes.RAST.CDS.4531 or Pseudomonas_E_qingdaonensis_S29_bc29__testmultiplegenomes.RAST.CDS.3674 or Pseudomonas_E_qingdaonensis_S29_bc29__testmultiplegenomes.RAST.CDS.4532 or Pseudomonas_E_qingdaonensis_S29_bc29__testmultiplegenomes.RAST.CDS.395 or Pseudomonas_E_qingdaonensis_S29_bc29__testmultiplegenomes.RAST.CDS.1696 or Pseudomonas_E_qingdaonensis_S29_bc29__testmultiplegenomes.RAST.CDS.3666) or Pseudomonas_E_qingdaonensis_S29_bc29__testmultiplegenomes.RAST.CDS.5403 or (Pseudomonas_E_qingdaonensis_S29_bc29__testmultiplegenomes.RAST.CDS.2380 or Pseudomonas_E_qingdaonensis_S29_bc29__testmultiplegenomes.RAST.CDS.5402 or Pseudomonas_E_qingdaonensis_S29_bc29__testmultiplegenomes.RAST.CDS.2379 or Pseudomonas_E_qingdaonensis_S29_bc29__testmultiplegenomes.RAST.CDS.5404).

Subsystem: Fatty Acid Degradation